Beta-alanine metabolism in Salmonella enterica subsp enterica serovar Enteritidis str 8b 1
Subsystem of AGORA2 Salmonella enterica subsp enterica serovar Enteritidis str 8b 1, a genome-scale metabolic model of Salmonella enterica subsp enterica serovar Enteritidis str 8b 1, version 2.01. It holds 9 reactions and 18 genes.

- trimethylenediaminium + H2O + O2 => beta-Aminopropion aldehyde + Hydrogen peroxide + Ammonium in the cytosol. 1, 3-Diaminopropane:Oxygen Oxidoreductase (Deaminating), encoded by WP_001094307.1.
- beta-Aminopropion aldehyde + H2O + NAD+ => beta-alanine + 2 H+ + NADH in the cytosol. Beta-Aminopropion Aldehyde:NAD+ Oxidoreductase, encoded by WP_000153505.1 or WP_001097684.1 or WP_000183988.1 or SEEE8B1_RS35970 or WP_001286397.1.
- Anserine + H2O <=> 3-Methylhistidine + beta-alanine in the cytosol. beta-Alanyl-N(pai)-methyl-L-histidine hydrolase, encoded by WP_000444529.1.
- beta-Alanopine + H2O + NAD+ <=> beta-alanine + H+ + NADH + Pyruvate in the cytosol. N-(D-1-carboxyethyl)-beta-alanine:NAD+ oxidoreductase(beta-alanine-forming), encoded by WP_000624379.1 or SEEE8B1_RS38495.
- H2O + N-Acetyl-beta-alanine <=> Acetate + beta-alanine in the cytosol. N-Acetyl-beta-alanine amidohydrolase, encoded by WP_000271186.1 or SEEE8B1_RS31980.
- 4-Aminobutanal + H2O + NAD+ => 4-Aminobutanoate + 2 H+ + NADH in the cytosol. Aminobutyraldehyde Dehydrogenase (EC 1.2.1.-, 1.2.1.19, 1.2.1.3), encoded by (WP_001097684.1 or WP_000153505.1 or SEEE8B1_RS35970 or WP_001286397.1 or WP_000183988.1) or SEEE8B1_RS28745 or (SEEE8B1_RS29240 or WP_000799940.1 or WP_001289141.1).
- 4-Aminobutanal + H2O + NADP+ <=> 4-Aminobutanoate + 2 H+ + NADPH in the cytosol. 4-Aminobutyraldehyde:nad[c]+ oxidoreductase (EC 1.2.1.3), encoded by WP_000153505.1 or WP_001097684.1 or WP_000183988.1 or SEEE8B1_RS35970 or WP_001286397.1.
- L-aspartate + H+ => beta-alanine + CO2 in the cytosol. Aspartate 1-Decarboxylase (EC 4.1.1.11, 4.1.1.15), encoded by 930769.3.3102.peg.
- beta-Alanyl-CoA <=> H+ + Ammonium + acryloyl-CoA(4-) in the cytosol. beta-Alanyl-CoA cmmonia-lyase, encoded by SEEE8B1_RS39675 or WP_001230062.1.